De Novo Triacylglycerol Biosynthesis TG(i-24:0/i-24:0/i-19:0) (SMP0043317, PW044221)

Organism: Homo sapiens
Category: Metabolic

Summary:
A triglyceride (TG, triacylglycerol, TAG, or triacylglyceride) is an ester derived from glycerol and three fatty acids. Triglycerides are the main constituents of body fat in humans and other animals, as well as vegetable fat. They are also present in the blood to enable the bidirectional transference of adipose fat and blood glucose from the liver, and are a major component of human skin oils. (Wikipedia) De novo biosynthesis of triglycerides is also known as the phosphatidic acid pathway, and it is mainly associated with the liver and adipose tissue. All membrane-localized enzymes are coloured dark green in the image. First, dihydroxyacetone phosphate (or glycerone phosphate) from glycolysis is used by the cytosolic enzyme glycerol-3-phosphate dehydrogenase [NAD(+)] to synthesize sn-glycerol 3-phosphate. Second, the mitochondrial outer membrane enzyme glycerol-3-phosphate acyltransferase esterifies an acyl-group to the sn-1 position of sn-glycerol 3-phosphate to form 1-acyl-sn-glycerol 3-phosphate (lysophosphatidic acid or LPA). The next three steps are localized to the endoplasmic reticulum membrane. The enzyme 1-acyl-sn-glycerol-3-phosphate acyltransferase converts LPA into phosphatidic acid (1,2-diacyl-sn-glycerol 3-phosphate) by esterifying an acyl-group to the sn-2 position of the glycerol backbone. Next, magnesium-dependent phosphatidate phosphatase catalyzes the conversion of phosphatidic acid into diacylglycerol. Last, the enzyme diacylglycerol O-acyltransferase synthesizes triacylglycerol from diacylglycerol and a fatty acyl-CoA.

Reactions:
1. NADH + Dihydroxyacetone phosphate + Hydrogen Ion => NAD + Glycerol 3-phosphate; catalyst: Glycerol-3-phosphate dehydrogenase [NAD(+)], cytoplasmic (GPD1)
2. Isotetracosanoyl-CoA + Glycerol 3-phosphate => Coenzyme A + LPA(i-24:0/0:0); catalyst: Glycerol-3-phosphate acyltransferase 1, mitochondrial (GPAM)
3. Isotetracosanoyl-CoA + LPA(i-24:0/0:0) => Coenzyme A + PA(i-24:0/i-24:0); catalyst: 1-acyl-sn-glycerol-3-phosphate acyltransferase alpha (AGPAT1)
4. Water + PA(i-24:0/i-24:0) => Phosphate + DG(i-24:0/i-24:0/0:0); catalyst: Phosphatidate phosphatase LPIN1 (LPIN1)
5. Isononadecanoyl-CoA + DG(i-24:0/i-24:0/0:0) => Coenzyme A + TG(i-24:0/i-24:0/i-19:0); catalyst: Diacylglycerol O-acyltransferase 1 (DGAT1)

Linked pathways:
Glycolysis via Dihydroxyacetone phosphate

Proteins:
Glycerol-3-phosphate acyltransferase 1, mitochondrial (GPAM, Q9HCL2); Glycerol-3-phosphate dehydrogenase [NAD(+)], cytoplasmic (GPD1, P21695); 1-acyl-sn-glycerol-3-phosphate acyltransferase alpha (AGPAT1, Q99943); Diacylglycerol O-acyltransferase 1 (DGAT1, O75907); Phosphatidate phosphatase LPIN1 (LPIN1, Q14693)

Metabolites:
Coenzyme A; DG(i-24:0/i-24:0/0:0); Dihydroxyacetone phosphate; Glycerol 3-phosphate; Hydrogen Ion; Isononadecanoyl-CoA; Isotetracosanoyl-CoA; LPA(i-24:0/0:0); NAD; NADH; PA(i-24:0/i-24:0); Phosphate; TG(i-24:0/i-24:0/i-19:0); Water

References:
PMID 18238778, PMID 21873652, PMID 16214399, PMID 8944226, PMID 24549054, PMID 7772607, PMID 14702039, PMID 17974005